Pathway: Metabolic pathways - Methylobacterium terrae (part 4 of 9)
KEGG pathway mtea01100
Organism: Methylobacterium terrae (Prokaryotes > Bacteria > Alphaproteobacteria > Methylobacterium)
The steps and any description are KEGG's general ones. This genome's genes are matched to them by orthology.

Cobalamin biosynthesis, anaerobic, uroporphyrinogen III => sirohydrochlorin => cobyrinate a,c-diamide (module M00924, partly present)
11. Cobalt-precorrin 7 <=> Cobalt-precorrin 8. Cobalt-precorrin 7 + S-Adenosyl-L-methionine <=> Cobalt-precorrin 8 + S-Adenosyl-L-homocysteine (R07775, EC 2.1.1.289). Catalysed by precorrin-6B C5,15-methyltransferase / cobalt-precorrin-6B C5,C15-methyltransferase: DK419_17340.
12. Cobalt-precorrin 8 <=> Cobyrinate (R05814, EC 5.4.99.60). Catalysed by precorrin-8X/cobalt-precorrin-8 methylmutase: DK419_17320.
13. Cobyrinate <=> Cob(II)yrinate a,c diamide. Cobyrinate + 2 L-Glutamine + 2 ATP + 2 H2O <=> Cob(II)yrinate a,c diamide + 2 L-Glutamate + 2 ADP + 2 Orthophosphate (R05815, EC 6.3.5.11). Catalysed by cobyrinic acid a,c-diamide synthase: DK419_12035.

Tetrahydrofolate biosynthesis, GTP => THF (module M00126, partly present)
1. GTP <=> Formamidopyrimidine nucleoside triphosphate. Reaction R00428 (folE), as in step 1 of module M00988.
2. Formamidopyrimidine nucleoside triphosphate <=> 2,5-Diaminopyrimidine nucleoside triphosphate. Reaction R05046 (folE), as in step 2 of module M00988.
3. 2,5-Diaminopyrimidine nucleoside triphosphate <=> 2,5-Diamino-6-(5'-triphosphoryl-3',4'-trihydroxy-2'-oxopentyl)-amino-4-oxopyrimidine. Reaction R05048 (folE), as in step 3 of module M00988.
4. 2,5-Diamino-6-(5'-triphosphoryl-3',4'-trihydroxy-2'-oxopentyl)-amino-4-oxopyrimidine <=> 7,8-Dihydroneopterin 3'-triphosphate. Reaction R04639 (folE), as in step 4 of module M00988.
5. 7,8-Dihydroneopterin 3'-triphosphate <=> Dihydroneopterin phosphate. Reaction R04638. No gene is listed for this step.
6. Dihydroneopterin phosphate <=> 7,8-Dihydroneopterin. Reaction R04621. No gene is listed for this step.
7. 7,8-Dihydroneopterin <=> 6-(Hydroxymethyl)-7,8-dihydropterin. 7,8-Dihydroneopterin <=> Glycolaldehyde + 6-(Hydroxymethyl)-7,8-dihydropterin (R03504, EC 4.1.2.25). Catalysed by 7,8-dihydroneopterin aldolase/epimerase/oxygenase: folB (DK419_17805).
8. 6-(Hydroxymethyl)-7,8-dihydropterin <=> 6-Hydroxymethyl-7,8-dihydropterin diphosphate. ATP + 6-(Hydroxymethyl)-7,8-dihydropterin <=> AMP + 6-Hydroxymethyl-7,8-dihydropterin diphosphate (R03503, EC 2.7.6.3). Catalysed by 2-amino-4-hydroxy-6-hydroxymethyldihydropteridine diphosphokinase: folK (DK419_17810).
9. From the product of step 7: 6-(Hydroxymethyl)-7,8-dihydropterin <=> Dihydropteroate. 6-(Hydroxymethyl)-7,8-dihydropterin + 4-Aminobenzoate <=> Dihydropteroate + H2O (R03066, EC 2.5.1.15). Catalysed by dihydropteroate synthase: folP (DK419_17800).
10. From the product of step 8: 6-Hydroxymethyl-7,8-dihydropterin diphosphate <=> Dihydropteroate. 6-Hydroxymethyl-7,8-dihydropterin diphosphate + 4-Aminobenzoate <=> Diphosphate + Dihydropteroate (R03067, EC 2.5.1.15). Catalysed by dihydropteroate synthase: folP.
11. Dihydropteroate <=> Dihydrofolate. ATP + Dihydropteroate + L-Glutamate <=> ADP + Orthophosphate + Dihydrofolate (R02237, EC 6.3.2.12, 6.3.2.17). Catalysed by dihydrofolate synthase / folylpolyglutamate synthase: DK419_05425, DK419_27605.
12. Dihydrofolate <=> Tetrahydrofolate. Tetrahydrofolate + NAD+ <=> Dihydrofolate + NADH + H+ (R00936, EC 1.5.1.3). Catalysed by dihydrofolate reductase: DK419_04605. Alternatively: Tetrahydrofolate + NADP+ <=> Dihydrofolate + NADPH + H+ (R00939, EC 1.5.1.3). Catalysed by dihydrofolate reductase: DK419_04605.

De novo purine biosynthesis, PRPP + glutamine => IMP (module M00048, partly present)
1. 5-Phospho-alpha-D-ribose 1-diphosphate + L-Glutamine <=> 5-Phosphoribosylamine. 5-Phosphoribosylamine + Diphosphate + L-Glutamate <=> L-Glutamine + 5-Phospho-alpha-D-ribose 1-diphosphate + H2O (R01072, EC 2.4.2.14). Catalysed by amidophosphoribosyltransferase: DK419_08900.
2. 5-Phosphoribosylamine <=> 5'-Phosphoribosylglycinamide. ATP + 5-Phosphoribosylamine + Glycine <=> ADP + Orthophosphate + 5'-Phosphoribosylglycinamide (R04144, EC 6.3.4.13). Catalysed by phosphoribosylamine---glycine ligase: DK419_16195.
3. 5'-Phosphoribosylglycinamide <=> 5'-Phosphoribosyl-N-formylglycinamide. 10-Formyltetrahydrofolate + 5'-Phosphoribosylglycinamide <=> Tetrahydrofolate + 5'-Phosphoribosyl-N-formylglycinamide (R04325, EC 2.1.2.2). Catalysed by phosphoribosylglycinamide formyltransferase 1: DK419_16840.
4. 5'-Phosphoribosyl-N-formylglycinamide <=> 2-(Formamido)-N1-(5'-phosphoribosyl)acetamidine. ATP + 5'-Phosphoribosyl-N-formylglycinamide + L-Glutamine + H2O <=> ADP + Orthophosphate + 2-(Formamido)-N1-(5'-phosphoribosyl)acetamidine + L-Glutamate (R04463, EC 6.3.5.3). Catalysed by phosphoribosylformylglycinamidine synthase subunit PurS: DK419_10620; phosphoribosylformylglycinamidine synthase subunit PurL: DK419_03930.
5. 2-(Formamido)-N1-(5'-phosphoribosyl)acetamidine <=> Aminoimidazole ribotide. ATP + 2-(Formamido)-N1-(5'-phosphoribosyl)acetamidine <=> ADP + Orthophosphate + Aminoimidazole ribotide (R04208, EC 6.3.3.1). Catalysed by phosphoribosylformylglycinamidine cyclo-ligase: DK419_16835.
6. Aminoimidazole ribotide <=> 5-Carboxyamino-1-(5-phospho-D-ribosyl)imidazole. ATP + Aminoimidazole ribotide + HCO3- <=> ADP + Orthophosphate + 5-Carboxyamino-1-(5-phospho-D-ribosyl)imidazole (R07404, EC 6.3.4.18). Catalysed by 5-(carboxyamino)imidazole ribonucleotide synthase: DK419_18700.
7. 5-Carboxyamino-1-(5-phospho-D-ribosyl)imidazole <=> 1-(5-Phospho-D-ribosyl)-5-amino-4-imidazolecarboxylate (R07405, EC 5.4.99.18). Catalysed by 5-(carboxyamino)imidazole ribonucleotide mutase: purE (DK419_18695).
8. 1-(5-Phospho-D-ribosyl)-5-amino-4-imidazolecarboxylate <=> 1-(5'-Phosphoribosyl)-5-amino-4-(N-succinocarboxamide)-imidazole. ATP + 1-(5-Phospho-D-ribosyl)-5-amino-4-imidazolecarboxylate + L-Aspartate <=> ADP + Orthophosphate + 1-(5'-Phosphoribosyl)-5-amino-4-(N-succinocarboxamide)-imidazole (R04591, EC 6.3.2.6). Catalysed by phosphoribosylaminoimidazole-succinocarboxamide synthase: DK419_05230, DK419_25370.
9. 1-(5'-Phosphoribosyl)-5-amino-4-(N-succinocarboxamide)-imidazole <=> 1-(5'-Phosphoribosyl)-5-amino-4-imidazolecarboxamide. 1-(5'-Phosphoribosyl)-5-amino-4-(N-succinocarboxamide)-imidazole <=> Fumarate + 1-(5'-Phosphoribosyl)-5-amino-4-imidazolecarboxamide (R04559, EC 4.3.2.2). Catalysed by adenylosuccinate lyase: DK419_10320.
10. 1-(5'-Phosphoribosyl)-5-amino-4-imidazolecarboxamide <=> 1-(5'-Phosphoribosyl)-5-formamido-4-imidazolecarboxamide. 10-Formyltetrahydrofolate + 1-(5'-Phosphoribosyl)-5-amino-4-imidazolecarboxamide <=> Tetrahydrofolate + 1-(5'-Phosphoribosyl)-5-formamido-4-imidazolecarboxamide (R04560, EC 2.1.2.3). Catalysed by phosphoribosylaminoimidazolecarboxamide formyltransferase / IMP cyclohydrolase: purH (DK419_07720).
11. 1-(5'-Phosphoribosyl)-5-formamido-4-imidazolecarboxamide <=> IMP. IMP + H2O <=> 1-(5'-Phosphoribosyl)-5-formamido-4-imidazolecarboxamide (R01127, EC 3.5.4.10). Catalysed by phosphoribosylaminoimidazolecarboxamide formyltransferase / IMP cyclohydrolase: purH.

Cobalamin biosynthesis, aerobic, uroporphyrinogen III => precorrin 2 => cobyrinate a,c-diamide (module M00925, partly present)
1. Uroporphyrinogen III <=> Precorrin 2. Reaction R03194 (cobA), as in step 1 of module M00924.
2. Precorrin 2 <=> Precorrin 3A. S-Adenosyl-L-methionine + Precorrin 2 <=> S-Adenosyl-L-homocysteine + Precorrin 3A + H+ (R03948, EC 2.1.1.130). Catalysed by precorrin-2/cobalt-factor-2 C20-methyltransferase: DK419_17325.
3. Precorrin 3A <=> Precorrin 3B. Precorrin 3A + Oxygen + NADH + H+ <=> Precorrin 3B + NAD+ + H2O (R05217, EC 1.14.13.83). Catalysed by precorrin-3B synthase: DK419_17315.
4. Precorrin 3B <=> Precorrin 4. S-Adenosyl-L-methionine + Precorrin 3B <=> S-Adenosyl-L-homocysteine + Precorrin 4 (R05180, EC 2.1.1.131). Catalysed by precorrin-3B C17-methyltransferase / cobalt-factor III methyltransferase: cobJ.
5. Precorrin 4 <=> Precorrin 5. S-Adenosyl-L-methionine + Precorrin 4 <=> S-Adenosyl-L-homocysteine + Precorrin 5 (R05181, EC 2.1.1.133). Catalysed by precorrin-4/cobalt-precorrin-4 C11-methyltransferase: cobM.
6. Precorrin 5 <=> Precorrin 6X. Reaction R05219. No gene is listed for this step.
7. Precorrin 6X <=> Precorrin 6Y. Precorrin 6Y + NADP+ <=> Precorrin 6X + NADPH + H+ (R05150, EC 1.3.1.54). Catalysed by precorrin-6A/cobalt-precorrin-6A reductase: DK419_17335.
8. Precorrin 6Y <=> Precorrin 8X. 2 S-Adenosyl-L-methionine + Precorrin 6Y <=> 2 S-Adenosyl-L-homocysteine + Precorrin 8X + CO2 (R05149, EC 2.1.1.132). Catalysed by precorrin-6B C5,15-methyltransferase / cobalt-precorrin-6B C5,C15-methyltransferase: DK419_17340.
9. Precorrin 8X <=> Hydrogenobyrinate (R05177, EC 5.4.99.61). Catalysed by precorrin-8X/cobalt-precorrin-8 methylmutase: DK419_17320.
10. Hydrogenobyrinate <=> Hydrogenobyrinate a,c diamide. Hydrogenobyrinate + 2 L-Glutamine + 2 ATP + 2 H2O <=> Hydrogenobyrinate a,c diamide + 2 Orthophosphate + 2 L-Glutamate + 2 ADP (R05224, EC 6.3.5.9). Catalysed by cobyrinic acid a,c-diamide synthase: DK419_12035.
11. Hydrogenobyrinate a,c diamide <=> Cob(II)yrinate a,c diamide. Hydrogenobyrinate a,c diamide + Cobalt ion + ATP + H2O <=> Cob(II)yrinate a,c diamide + Orthophosphate + ADP + H+ (R05227, EC 6.6.1.2). Catalysed by cobaltochelatase CobN: DK419_17310; cobaltochelatase CobS: cobS (DK419_06800); cobaltochelatase CobT: cobT (DK419_06810).

KDO2-lipid A biosynthesis, Raetz pathway, LpxL-LpxM type (module M00060, partly present)
1. UDP-N-acetyl-alpha-D-glucosamine <=> UDP-3-O-(3-hydroxytetradecanoyl)-N-acetylglucosamine. (3R)-3-Hydroxytetradecanoyl-[acyl-carrier protein] + UDP-N-acetyl-alpha-D-glucosamine <=> Acyl-carrier protein + UDP-3-O-(3-hydroxytetradecanoyl)-N-acetylglucosamine (R04567, EC 2.3.1.129). Catalysed by UDP-N-acetylglucosamine acyltransferase: DK419_22505.
2. UDP-3-O-(3-hydroxytetradecanoyl)-N-acetylglucosamine <=> UDP-3-O-(3-hydroxytetradecanoyl)-D-glucosamine. UDP-3-O-(3-hydroxytetradecanoyl)-N-acetylglucosamine + H2O <=> UDP-3-O-(3-hydroxytetradecanoyl)-D-glucosamine + Acetate (R04587, EC 3.5.1.108). Catalysed by UDP-3-O-[3-hydroxymyristoyl] N-acetylglucosamine deacetylase: DK419_03595, DK419_08110.
3. UDP-3-O-(3-hydroxytetradecanoyl)-D-glucosamine <=> UDP-2,3-bis(3-hydroxytetradecanoyl)glucosamine. UDP-3-O-(3-hydroxytetradecanoyl)-D-glucosamine + (3R)-3-Hydroxytetradecanoyl-[acyl-carrier protein] <=> UDP-2,3-bis(3-hydroxytetradecanoyl)glucosamine + Acyl-carrier protein (R04550, EC 2.3.1.191). Catalysed by UDP-3-O-[3-hydroxymyristoyl] glucosamine N-acyltransferase: lpxD (DK419_22515).
4. UDP-2,3-bis(3-hydroxytetradecanoyl)glucosamine <=> Lipid X. UDP-2,3-bis(3-hydroxytetradecanoyl)glucosamine + H2O <=> UMP + Lipid X (R04549, EC 3.6.1.54). Catalysed by UDP-2,3-diacylglucosamine hydrolase: DK419_22500.
5. UDP-2,3-bis(3-hydroxytetradecanoyl)glucosamine + Lipid X <=> Lipid A disaccharide. UDP-2,3-bis(3-hydroxytetradecanoyl)glucosamine + Lipid X <=> UDP + Lipid A disaccharide (R04606, EC 2.4.1.182). Catalysed by lipid-A-disaccharide synthase: lpxB (DK419_22495).
6. Lipid A disaccharide <=> 2,3,2'3'-Tetrakis(3-hydroxytetradecanoyl)-D-glucosaminyl-1,6-beta-D-glucosamine 1,4'-bisphosphate. ATP + Lipid A disaccharide <=> ADP + 2,3,2'3'-Tetrakis(3-hydroxytetradecanoyl)-D-glucosaminyl-1,6-beta-D-glucosamine 1,4'-bisphosphate (R04657, EC 2.7.1.130). Catalysed by tetraacyldisaccharide 4'-kinase: DK419_16785.
7. 2,3,2'3'-Tetrakis(3-hydroxytetradecanoyl)-D-glucosaminyl-1,6-beta-D-glucosamine 1,4'-bisphosphate <=> 3-Deoxy-D-manno-octulosonyl-lipid IV(A). 2,3,2'3'-Tetrakis(3-hydroxytetradecanoyl)-D-glucosaminyl-1,6-beta-D-glucosamine 1,4'-bisphosphate + CMP-3-deoxy-D-manno-octulosonate <=> 3-Deoxy-D-manno-octulosonyl-lipid IV(A) + CMP (R04658, EC 2.4.99.12). Catalysed by 3-deoxy-D-manno-octulosonic-acid transferase: DK419_16780.
8. 3-Deoxy-D-manno-octulosonyl-lipid IV(A) <=> KDO2-lipid IVA. 3-Deoxy-D-manno-octulosonyl-lipid IV(A) + CMP-3-deoxy-D-manno-octulosonate <=> KDO2-lipid IVA + CMP (R05074, EC 2.4.99.13). Catalysed by 3-deoxy-D-manno-octulosonic-acid transferase: DK419_16780.
9. KDO2-lipid IVA <=> Lauroyl-KDO2-lipid IV(A). Dodecanoyl-[acyl-carrier protein] + KDO2-lipid IVA <=> Lauroyl-KDO2-lipid IV(A) + Acyl-carrier protein (R05146, EC 2.3.1.241). Catalysed by Kdo2-lipid IVA lauroyltransferase/acyltransferase: DK419_12290.
10. Lauroyl-KDO2-lipid IV(A) <=> KDO2-lipid A. Reaction R05075. No gene is listed for this step.

Heme biosynthesis, plants and bacteria, glutamate => heme (module M00121, partly present)
1. L-Glutamate <=> L-Glutamyl-tRNA(Glu). tRNA(Glu) + L-Glutamate + ATP <=> L-Glutamyl-tRNA(Glu) + Diphosphate + AMP (R05578, EC 6.1.1.17). Catalysed by glutamyl-tRNA synthetase: DK419_18560, DK419_21670.
2. L-Glutamyl-tRNA(Glu) <=> (S)-4-Amino-5-oxopentanoate. Reaction R04109. No gene is listed for this step.
3. (S)-4-Amino-5-oxopentanoate <=> 5-Aminolevulinate. 5-Aminolevulinate <=> (S)-4-Amino-5-oxopentanoate (R02272, EC 5.4.3.8). Catalysed by glutamate-1-semialdehyde 2,1-aminomutase: DK419_06695.
4. 5-Aminolevulinate <=> Porphobilinogen. 2 5-Aminolevulinate <=> Porphobilinogen + 2 H2O (R00036, EC 4.2.1.24). Catalysed by porphobilinogen synthase: DK419_10365.
5. Porphobilinogen <=> Hydroxymethylbilane. 4 Porphobilinogen + H2O <=> Hydroxymethylbilane + 4 Ammonia (R00084, EC 2.5.1.61). Catalysed by hydroxymethylbilane synthase: DK419_03410.
6. Hydroxymethylbilane <=> Uroporphyrinogen III. Hydroxymethylbilane <=> Uroporphyrinogen III + H2O (R03165, EC 4.2.1.75). Catalysed by uroporphyrinogen-III synthase: DK419_12460.
7. Uroporphyrinogen III <=> Coproporphyrinogen III. Uroporphyrinogen III <=> Coproporphyrinogen III + 4 CO2 (R03197, EC 4.1.1.37). Catalysed by uroporphyrinogen decarboxylase: DK419_20510.
8. Coproporphyrinogen III <=> Protoporphyrinogen IX. Coproporphyrinogen III + Oxygen <=> Protoporphyrinogen IX + 2 CO2 + 2 H2O (R03220, EC 1.3.3.3). Catalysed by coproporphyrinogen III oxidase: DK419_16995.
9. Protoporphyrinogen IX <=> Protoporphyrin. Protoporphyrinogen IX + 3 Acceptor <=> Protoporphyrin + 3 Reduced acceptor (R12605, EC 1.3.99.-). Catalysed by protoporphyrinogen IX oxidase: hemJ (DK419_20515).
10. Protoporphyrin <=> Heme. Protoporphyrin + Fe2+ <=> Heme + 2 H+ (R00310, EC 4.98.1.1). Catalysed by protoporphyrin/coproporphyrin ferrochelatase: DK419_00415.

Photorespiration (module M00532, partly present)
1. D-Ribulose 1,5-bisphosphate <=> 2-Phosphoglycolate + 3-Phospho-D-glycerate. Reaction R03140. No gene is listed for this step.
2. 2-Phosphoglycolate <=> Glycolate. 2-Phosphoglycolate + H2O <=> Glycolate + Orthophosphate (R01334, EC 3.1.3.18). Catalysed by phosphoglycolate phosphatase: gph (DK419_14095), DK419_14235, DK419_25635.
3. Glycolate + Oxygen <=> Glyoxylate + Hydrogen peroxide (R00475, EC 1.1.3.15). Catalysed by glycolate dehydrogenase FAD-linked subunit: DK419_02720; glycolate dehydrogenase FAD-binding subunit: DK419_00355; glycolate dehydrogenase iron-sulfur subunit: DK419_16765.
4. Hydrogen peroxide => Oxygen. 2 Hydrogen peroxide <=> Oxygen + 2 H2O (R00009, EC 1.11.1.6). Catalysed by catalase: DK419_10960, DK419_11735, DK419_26080.
5. From the product of step 3: Glyoxylate + L-Glutamate <=> 2-Oxoglutarate + Glycine. Glycine + 2-Oxoglutarate <=> Glyoxylate + L-Glutamate (R00372, EC 2.6.1.44, 2.6.1.-). Catalysed by alanine-glyoxylate transaminase / serine-glyoxylate transaminase / serine-pyruvate transaminase: DK419_14255; 2-aminoadipate transaminase: DK419_10965.
  Alternative to step 5: Glyoxylate <=> Glycine. L-Alanine + Glyoxylate <=> Pyruvate + Glycine (R00369, EC 2.6.1.44, 2.6.1.-). Catalysed by alanine-glyoxylate transaminase / serine-glyoxylate transaminase / serine-pyruvate transaminase: DK419_14255; 2-aminoadipate transaminase: DK419_10965.
6. Glycine <=> L-Serine. Reaction R00945 (glyA), as in step 1 of module M00346.
7. L-Serine + Glyoxylate <=> Hydroxypyruvate + Glycine. Reaction R00588 (DK419_14255), as in step 2 of module M00346.
8. Hydroxypyruvate <=> D-Glycerate. Reaction R01388 (DK419_12840, DK419_14260, DK419_02410, DK419_14980, DK419_20020), as in step 3 of module M00346. Alternatively: D-Glycerate + NADP+ <=> Hydroxypyruvate + NADPH + H+ (R01392, EC 1.1.1.79, 1.1.1.81). Catalysed by glyoxylate/hydroxypyruvate reductase: DK419_02410, DK419_14980, DK419_20020.
9. D-Glycerate <=> 3-Phospho-D-glycerate. Reaction R01514. No gene is listed for this step.
10. From the product of step 7: Glycine <=> Ammonia. Reaction R01221 (gcvP, lpdA, DK419_07880, DK419_08440, DK419_20465, gcvH), as in step 4 of module M00621.

Phenylacetate degradation, phenylaxetate => acetyl-CoA/succinyl-CoA (module M00878, partly present)
1. Phenylacetic acid <=> Phenylacetyl-CoA. ATP + Phenylacetic acid + CoA <=> AMP + Diphosphate + Phenylacetyl-CoA (R02539, EC 6.2.1.30). Catalysed by phenylacetate-CoA ligase: paaF (DK419_01935).
2. Phenylacetyl-CoA <=> 2-(1,2-Epoxy-1,2-dihydrophenyl)acetyl-CoA. Phenylacetyl-CoA + Oxygen + NADPH + H+ <=> 2-(1,2-Epoxy-1,2-dihydrophenyl)acetyl-CoA + H2O + NADP+ (R09838, EC 1.14.13.149). Catalysed by ring-1,2-phenylacetyl-CoA epoxidase subunit PaaA: DK419_03820; ring-1,2-phenylacetyl-CoA epoxidase subunit PaaB: DK419_03825; ring-1,2-phenylacetyl-CoA epoxidase subunit PaaC: paaI (DK419_03830); ring-1,2-phenylacetyl-CoA epoxidase subunit PaaD: paaJ (DK419_03835); ring-1,2-phenylacetyl-CoA epoxidase subunit PaaE: paaK (DK419_03840).
3. 2-(1,2-Epoxy-1,2-dihydrophenyl)acetyl-CoA <=> 2-Oxepin-2(3H)-ylideneacetyl-CoA (R09837, EC 5.3.3.18). Catalysed by 2-(1,2-epoxy-1,2-dihydrophenyl)acetyl-CoA isomerase: DK419_01945.
4. 2-Oxepin-2(3H)-ylideneacetyl-CoA <=> 3-Oxo-5,6-dehydrosuberyl-CoA semialdehyde. 2-Oxepin-2(3H)-ylideneacetyl-CoA + H2O <=> 3-Oxo-5,6-dehydrosuberyl-CoA semialdehyde (R09836, EC 3.3.2.12). Catalysed by oxepin-CoA hydrolase / 3-oxo-5,6-dehydrosuberyl-CoA semialdehyde dehydrogenase: DK419_03810.
5. 3-Oxo-5,6-dehydrosuberyl-CoA semialdehyde <=> 3-Oxo-5,6-dehydrosuberyl-CoA. 3-Oxo-5,6-dehydrosuberyl-CoA semialdehyde + NADP+ + H2O <=> 3-Oxo-5,6-dehydrosuberyl-CoA + NADPH + H+ (R09820, EC 1.2.1.91). Catalysed by oxepin-CoA hydrolase / 3-oxo-5,6-dehydrosuberyl-CoA semialdehyde dehydrogenase: DK419_03810.
6. 3-Oxo-5,6-dehydrosuberyl-CoA <=> 5-Carboxy-2-pentenoyl-CoA. 3-Oxo-5,6-dehydrosuberyl-CoA + CoA <=> 5-Carboxy-2-pentenoyl-CoA + Acetyl-CoA (R09839, EC 2.3.1.223). Catalysed by 2-(1,2-epoxy-1,2-dihydrophenyl)acetyl-CoA isomerase: DK419_01945.
7. 5-Carboxy-2-pentenoyl-CoA <=> (3S)-3-Hydroxyadipyl-CoA. 5-Carboxy-2-pentenoyl-CoA + H2O <=> (3S)-3-Hydroxyadipyl-CoA (R06942, EC 4.2.1.17). Catalysed by enoyl-CoA hydratase: DK419_00265.
8. (3S)-3-Hydroxyadipyl-CoA <=> 3-Oxoadipyl-CoA. (3S)-3-Hydroxyadipyl-CoA + NAD+ <=> 3-Oxoadipyl-CoA + NADH + H+ (R06941, EC 1.1.1.157). Catalysed by 3-hydroxybutyryl-CoA dehydrogenase: DK419_16900, DK419_17535.
9. 3-Oxoadipyl-CoA <=> Succinyl-CoA. Succinyl-CoA + Acetyl-CoA <=> CoA + 3-Oxoadipyl-CoA (R00829, EC 2.3.1.16). Catalysed by acetyl-CoA acyltransferase: DK419_06450.

Riboflavin biosynthesis, plants and bacteria, GTP => riboflavin/FMN/FAD (module M00125, partly present)
1. GTP <=> 2,5-Diamino-6-(5-phospho-D-ribosylamino)pyrimidin-4(3H)-one. GTP + 4 H2O <=> Formate + 2,5-Diamino-6-(5-phospho-D-ribosylamino)pyrimidin-4(3H)-one + 2 Orthophosphate (R00425, EC 3.5.4.25). Catalysed by GTP cyclohydrolase II: DK419_20845; 3,4-dihydroxy 2-butanone 4-phosphate synthase / GTP cyclohydrolase II: ribB (DK419_23470).
2. 2,5-Diamino-6-(5-phospho-D-ribosylamino)pyrimidin-4(3H)-one <=> 5-Amino-6-(5'-phosphoribosylamino)uracil. 2,5-Diamino-6-(5-phospho-D-ribosylamino)pyrimidin-4(3H)-one + H2O <=> 5-Amino-6-(5'-phosphoribosylamino)uracil + Ammonia (R03459, EC 3.5.4.26). Catalysed by diaminohydroxyphosphoribosylaminopyrimidine deaminase / 5-amino-6-(5-phosphoribosylamino)uracil reductase: ribD (DK419_11500).
3. 5-Amino-6-(5'-phosphoribosylamino)uracil <=> 5-Amino-6-(5'-phospho-D-ribitylamino)uracil. 5-Amino-6-(5'-phospho-D-ribitylamino)uracil + NADP+ <=> 5-Amino-6-(5'-phosphoribosylamino)uracil + NADPH + H+ (R03458, EC 1.1.1.193). Catalysed by diaminohydroxyphosphoribosylaminopyrimidine deaminase / 5-amino-6-(5-phosphoribosylamino)uracil reductase: ribD.
4. 5-Amino-6-(5'-phospho-D-ribitylamino)uracil <=> 5-Amino-6-(1-D-ribitylamino)uracil. Reaction R07280. No gene is listed for this step.
5. New starting compound: D-Ribulose 5-phosphate <=> L-3,4-Dihydroxybutan-2-one 4-phosphate. D-Ribulose 5-phosphate <=> L-3,4-Dihydroxybutan-2-one 4-phosphate + Formate (R07281, EC 4.1.99.12). Catalysed by 3,4-dihydroxy 2-butanone 4-phosphate synthase / GTP cyclohydrolase II: ribB.
6. 5-Amino-6-(1-D-ribitylamino)uracil + L-3,4-Dihydroxybutan-2-one 4-phosphate <=> 6,7-Dimethyl-8-(D-ribityl)lumazine. 5-Amino-6-(1-D-ribitylamino)uracil + L-3,4-Dihydroxybutan-2-one 4-phosphate <=> 6,7-Dimethyl-8-(D-ribityl)lumazine + 2 H2O + Orthophosphate (R04457, EC 2.5.1.78). Catalysed by 6,7-dimethyl-8-ribityllumazine synthase: DK419_11535.
7. 6,7-Dimethyl-8-(D-ribityl)lumazine <=> Riboflavin. 2 6,7-Dimethyl-8-(D-ribityl)lumazine <=> Riboflavin + 5-Amino-6-(1-D-ribitylamino)uracil (R00066, EC 2.5.1.9). Catalysed by riboflavin synthase: DK419_11505.
8. Riboflavin <=> FMN. ATP + Riboflavin <=> ADP + FMN (R00549, EC 2.7.1.26). Catalysed by riboflavin kinase / FMN adenylyltransferase: DK419_22675.
9. FMN <=> FAD. ATP + FMN <=> Diphosphate + FAD (R00161, EC 2.7.7.2). Catalysed by riboflavin kinase / FMN adenylyltransferase: DK419_22675.

Deoxyribonucleotide biosynthesis, ADP/GDP/CDP/UDP => dATP/dGTP/dCTP/dUTP (module M00053, partly present)
1. ADP <=> dADP. dADP + Thioredoxin disulfide + H2O <=> Thioredoxin + ADP (R02017, EC 1.17.4.1). Catalysed by ribonucleoside-diphosphate reductase alpha chain: DK419_23805.
2. dADP <=> dATP. ATP + dADP <=> ADP + dATP (R01137, EC 2.7.4.6). Catalysed by nucleoside-diphosphate kinase: DK419_24135.
3. New starting compound: GDP <=> dGDP. dGDP + Thioredoxin disulfide + H2O <=> GDP + Thioredoxin (R02019, EC 1.17.4.1). Catalysed by ribonucleoside-diphosphate reductase alpha chain: DK419_23805.
4. dGDP <=> dGTP. ATP + dGDP <=> ADP + dGTP (R01857, EC 2.7.4.6). Catalysed by nucleoside-diphosphate kinase: DK419_24135.
5. New starting compound: CDP <=> dCDP. dCDP + Thioredoxin disulfide + H2O <=> Thioredoxin + CDP (R02024, EC 1.17.4.1). Catalysed by ribonucleoside-diphosphate reductase alpha chain: DK419_23805.
6. dCDP <=> dCTP. ATP + dCDP <=> ADP + dCTP (R02326, EC 2.7.4.6). Catalysed by nucleoside-diphosphate kinase: DK419_24135.
7. New starting compound: UDP <=> dUDP. dUDP + Thioredoxin disulfide + H2O <=> Thioredoxin + UDP (R02018, EC 1.17.4.1). Catalysed by ribonucleoside-diphosphate reductase alpha chain: DK419_23805.
8. dUDP <=> dUTP. ATP + dUDP <=> ADP + dUTP (R02331, EC 2.7.4.6). Catalysed by nucleoside-diphosphate kinase: DK419_24135.

Leucine degradation, leucine => acetoacetate + acetyl-CoA (module M00036, partly present)
1. L-Leucine <=> 4-Methyl-2-oxopentanoate. L-Leucine + 2-Oxoglutarate <=> 4-Methyl-2-oxopentanoate + L-Glutamate (R01090, EC 2.6.1.42). Catalysed by branched-chain amino acid aminotransferase: DK419_03975, DK419_21250, DK419_26790.
2. 4-Methyl-2-oxopentanoate + Enzyme N6-(lipoyl)lysine => [Dihydrolipoyllysine-residue (2-methylpropanoyl)transferase] S-(3-methylbutanoyl)dihydrolipoyllysine. 4-Methyl-2-oxopentanoate + Thiamin diphosphate <=> 3-Methyl-1-hydroxybutyl-ThPP + CO2 (R07601, EC 1.2.4.4). Catalysed by 2-oxoisovalerate dehydrogenase E1 component subunit alpha: DK419_05130; 2-oxoisovalerate dehydrogenase E1 component subunit beta: DK419_05125. Then: 3-Methyl-1-hydroxybutyl-ThPP + Enzyme N6-(lipoyl)lysine <=> [Dihydrolipoyllysine-residue (2-methylpropanoyl)transferase] S-(3-methylbutanoyl)dihydrolipoyllysine + Thiamin diphosphate (R07602, EC 1.2.4.4). Catalysed by 2-oxoisovalerate dehydrogenase E1 component subunit alpha: DK419_05130; 2-oxoisovalerate dehydrogenase E1 component subunit beta: DK419_05125.
3. [Dihydrolipoyllysine-residue (2-methylpropanoyl)transferase] S-(3-methylbutanoyl)dihydrolipoyllysine <=> 3-Methylbutanoyl-CoA + Enzyme N6-(dihydrolipoyl)lysine. 3-Methylbutanoyl-CoA + Enzyme N6-(dihydrolipoyl)lysine <=> CoA + [Dihydrolipoyllysine-residue (2-methylpropanoyl)transferase] S-(3-methylbutanoyl)dihydrolipoyllysine (R04097, EC 2.3.1.168). Catalysed by 2-oxoisovalerate dehydrogenase E2 component (dihydrolipoyl transacylase): DK419_05120.
4. Enzyme N6-(dihydrolipoyl)lysine <=> Enzyme N6-(lipoyl)lysine. Reaction R07618 (lpdA, DK419_07880, DK419_08440), as in step 6 of module M00009.
5. From the product of step 3: 3-Methylbutanoyl-CoA <=> 3-Methylcrotonyl-CoA. 3-Methylbutanoyl-CoA + FAD <=> 3-Methylcrotonyl-CoA + FADH2 (R04095, EC 1.3.8.4, 1.3.8.7). Catalysed by acyl-CoA dehydrogenase: DK419_08340, DK419_09175, DK419_22165, DK419_23915; isovaleryl-CoA dehydrogenase: DK419_19635.
6. 3-Methylcrotonyl-CoA <=> 3-Methylglutaconyl-CoA. ATP + 3-Methylcrotonyl-CoA + HCO3- <=> ADP + Orthophosphate + 3-Methylglutaconyl-CoA (R04138, EC 6.4.1.4). Catalysed by 3-methylcrotonyl-CoA carboxylase alpha subunit: DK419_19645; 3-methylcrotonyl-CoA carboxylase beta subunit: DK419_19640.
7. 3-Methylglutaconyl-CoA <=> (S)-3-Hydroxy-3-methylglutaryl-CoA. Reaction R02085. No gene is listed for this step.
8. (S)-3-Hydroxy-3-methylglutaryl-CoA <=> Acetoacetate. (S)-3-Hydroxy-3-methylglutaryl-CoA <=> Acetyl-CoA + Acetoacetate (R01360, EC 4.1.3.4). Catalysed by hydroxymethylglutaryl-CoA lyase: DK419_06195, DK419_06675.

C5 isoprenoid biosynthesis, non-mevalonate pathway (module M00096, partly present)
1. D-Glyceraldehyde 3-phosphate + Pyruvate <=> 1-Deoxy-D-xylulose 5-phosphate. Pyruvate + D-Glyceraldehyde 3-phosphate <=> 1-Deoxy-D-xylulose 5-phosphate + CO2 (R05636, EC 2.2.1.7). Catalysed by 1-deoxy-D-xylulose-5-phosphate synthase: DK419_06315, DK419_25005.
2. 1-Deoxy-D-xylulose 5-phosphate <=> 2-C-Methyl-D-erythritol 4-phosphate. 2-C-Methyl-D-erythritol 4-phosphate + NADP+ <=> 1-Deoxy-D-xylulose 5-phosphate + NADPH + H+ (R05688, EC 1.1.1.267). Catalysed by 1-deoxy-D-xylulose-5-phosphate reductoisomerase: DK419_22530.
3. 2-C-Methyl-D-erythritol 4-phosphate <=> 4-(Cytidine 5'-diphospho)-2-C-methyl-D-erythritol. 2-C-Methyl-D-erythritol 4-phosphate + CTP <=> 4-(Cytidine 5'-diphospho)-2-C-methyl-D-erythritol + Diphosphate (R05633, EC 2.7.7.60). Catalysed by 2-C-methyl-D-erythritol 4-phosphate cytidylyltransferase / 2-C-methyl-D-erythritol 2,4-cyclodiphosphate synthase: ispDF (DK419_26140).
4. 4-(Cytidine 5'-diphospho)-2-C-methyl-D-erythritol <=> 2-Phospho-4-(cytidine 5'-diphospho)-2-C-methyl-D-erythritol. 4-(Cytidine 5'-diphospho)-2-C-methyl-D-erythritol + ATP <=> 2-Phospho-4-(cytidine 5'-diphospho)-2-C-methyl-D-erythritol + ADP (R05634, EC 2.7.1.148). Catalysed by 4-diphosphocytidyl-2-C-methyl-D-erythritol kinase: DK419_18290.
5. 2-Phospho-4-(cytidine 5'-diphospho)-2-C-methyl-D-erythritol <=> 2-C-Methyl-D-erythritol 2,4-cyclodiphosphate. 2-Phospho-4-(cytidine 5'-diphospho)-2-C-methyl-D-erythritol <=> 2-C-Methyl-D-erythritol 2,4-cyclodiphosphate + CMP (R05637, EC 4.6.1.12). Catalysed by 2-C-methyl-D-erythritol 4-phosphate cytidylyltransferase / 2-C-methyl-D-erythritol 2,4-cyclodiphosphate synthase: ispDF.
6. 2-C-Methyl-D-erythritol 2,4-cyclodiphosphate <=> 1-Hydroxy-2-methyl-2-butenyl 4-diphosphate. 2-C-Methyl-D-erythritol 2,4-cyclodiphosphate + 2 Reduced ferredoxin <=> 1-Hydroxy-2-methyl-2-butenyl 4-diphosphate + H2O + 2 Oxidized ferredoxin (R08689, EC 1.17.7.1). Catalysed by (E)-4-hydroxy-3-methylbut-2-enyl-diphosphate synthase: ispG (DK419_22590). Alternatively: 1-Hydroxy-2-methyl-2-butenyl 4-diphosphate + H2O + Oxidized flavodoxin <=> 2-C-Methyl-D-erythritol 2,4-cyclodiphosphate + Reduced flavodoxin (R10859, EC 1.17.7.3). Catalysed by (E)-4-hydroxy-3-methylbut-2-enyl-diphosphate synthase: ispG.
7. 1-Hydroxy-2-methyl-2-butenyl 4-diphosphate <=> Isopentenyl diphosphate. 1-Hydroxy-2-methyl-2-butenyl 4-diphosphate + 2 Reduced ferredoxin + 2 H+ <=> Isopentenyl diphosphate + 2 Oxidized ferredoxin + H2O (R05884, EC 1.17.7.4). Catalysed by 4-hydroxy-3-methylbut-2-en-1-yl diphosphate reductase: DK419_09325, DK419_27220.
8. Isopentenyl diphosphate <=> Dimethylallyl diphosphate. Reaction R01123. No gene is listed for this step.

Pimeloyl-ACP biosynthesis, BioC-BioH pathway, malonyl-ACP => pimeloyl-ACP (module M00572, partly present)
1. Malonyl-[acyl-carrier protein] <=> Malonyl-[acp] methyl ester. Reaction R09543. No gene is listed for this step.
2. Malonyl-[acp] methyl ester <=> 3-Ketoglutaryl-[acp] methyl ester. Malonyl-[acp] methyl ester + Malonyl-[acyl-carrier protein] <=> 3-Ketoglutaryl-[acp] methyl ester + CO2 + Acyl-carrier protein (R10115, EC 2.3.1.179, 2.3.1.41). Catalysed by 3-oxoacyl-[acyl-carrier-protein] synthase I: DK419_03495, DK419_12820; 3-oxoacyl-[acyl-carrier-protein] synthase II: fabF, DK419_12265, DK419_12270.
3. 3-Ketoglutaryl-[acp] methyl ester <=> 3-Hydroxyglutaryl-[acp] methyl ester. 3-Ketoglutaryl-[acp] methyl ester + NADPH + H+ <=> 3-Hydroxyglutaryl-[acp] methyl ester + NADP+ (R10116, EC 1.1.1.100). Catalysed by 3-oxoacyl-[acyl-carrier protein] reductase: fabG, DK419_08685, DK419_12275, DK419_15335, DK419_22835.
4. 3-Hydroxyglutaryl-[acp] methyl ester <=> Enoylglutaryl-[acp] methyl ester. 3-Hydroxyglutaryl-[acp] methyl ester <=> Enoylglutaryl-[acp] methyl ester + H2O (R10117, EC 4.2.1.59). Catalysed by 3-hydroxyacyl-[acyl-carrier-protein] dehydratase: DK419_12260, fabZ.
5. Enoylglutaryl-[acp] methyl ester <=> Glutaryl-[acp] methyl ester. Enoylglutaryl-[acp] methyl ester + NADPH + H+ <=> Glutaryl-[acp] methyl ester + NADP+ (R10118, EC 1.3.1.10). Catalysed by enoyl-[acyl-carrier protein] reductase I: DK419_04775, DK419_06905, DK419_12815.
6. Glutaryl-[acp] methyl ester <=> 3-Ketopimeloyl-[acp] methyl ester. Glutaryl-[acp] methyl ester + Malonyl-[acyl-carrier protein] <=> 3-Ketopimeloyl-[acp] methyl ester + CO2 + Acyl-carrier protein (R10119, EC 2.3.1.179, 2.3.1.41). Catalysed by 3-oxoacyl-[acyl-carrier-protein] synthase I: DK419_03495, DK419_12820; 3-oxoacyl-[acyl-carrier-protein] synthase II: fabF, DK419_12265, DK419_12270.
7. 3-Ketopimeloyl-[acp] methyl ester <=> 3-Hydroxypimeloyl-[acp] methyl ester. 3-Ketopimeloyl-[acp] methyl ester + NADPH + H+ <=> 3-Hydroxypimeloyl-[acp] methyl ester + NADP+ (R10120, EC 1.1.1.100). Catalysed by 3-oxoacyl-[acyl-carrier protein] reductase: fabG, DK419_08685, DK419_12275, DK419_15335, DK419_22835.
8. 3-Hydroxypimeloyl-[acp] methyl ester <=> Enoylpimeloyl-[acp] methyl ester. 3-Hydroxypimeloyl-[acp] methyl ester <=> Enoylpimeloyl-[acp] methyl ester + H2O (R10121, EC 4.2.1.59). Catalysed by 3-hydroxyacyl-[acyl-carrier-protein] dehydratase: DK419_12260, fabZ.
9. Enoylpimeloyl-[acp] methyl ester <=> Pimeloyl-[acyl-carrier protein] methyl ester. Enoylpimeloyl-[acp] methyl ester + NADPH + H+ <=> Pimeloyl-[acyl-carrier protein] methyl ester + NADP+ (R10122, EC 1.3.1.10). Catalysed by enoyl-[acyl-carrier protein] reductase I: DK419_04775, DK419_06905, DK419_12815.
10. Pimeloyl-[acyl-carrier protein] methyl ester <=> Pimeloyl-[acyl-carrier protein]. Reaction R09725. No gene is listed for this step.

Pyrimidine deoxyribonucleotide biosynthesis, UDP => dTTP (module M00938, partly present)
1. UDP <=> dUDP. Reaction R02018 (DK419_23805), as in step 7 of module M00053.
2. dUDP <=> dUTP. Reaction R02331 (DK419_24135), as in step 8 of module M00053.
